Transport in Leishmania major strain Friedlin
Subsystem of iAC560 (opencobra/m_model_collection), a genome-scale metabolic model of Leishmania major strain Friedlin. It holds 223 reactions and 37 genes.
The model file names no subsystems; reactions are grouped by the subsystem or pathway that their identifiers have in BiGG, VMH, KEGG or MetaCyc, so a group may be only a fragment of its pathway.

1. 1,3-diphosphoglycerate transport, cytosol to glycosome
   3 Phospho D glyceroyl phosphate [cytosol] <=> 3 Phospho D glyceroyl phosphate [glycosome]

2. 1ag3p LM transport
   1 Acyl sn glycerol 3 phosphate L major [cytosol] <=> 1 Acyl sn glycerol 3 phosphate L major [glycosome]

3. 1ag3p LM transport
   1 Acyl sn glycerol 3 phosphate L major [cytosol] <=> 1 Acyl sn glycerol 3 phosphate L major [mitochondria]

4. 26d5mcoa transport
   2 6 Dimethyl 5 methylene 3 oxo heptanoyl CoA [cytosol] <=> 2 6 Dimethyl 5 methylene 3 oxo heptanoyl CoA [mitochondria]

5. 2H3M transport
   2 Hexaprenyl 3 methyl 6 methoxy 1 4 benzoquinone [cytosol] <=> 2 Hexaprenyl 3 methyl 6 methoxy 1 4 benzoquinone [mitochondria]

6. 2H5H transport
   2 Hexaprenyl 3 methyl 5 hydroxy 6 methoxy 1 4 benzoquinone [cytosol] <=> 2 Hexaprenyl 3 methyl 5 hydroxy 6 methoxy 1 4 benzoquinone [mitochondria]

7. 2oxoadp transport
   2 Oxoadipate [cytosol] <=> 2 Oxoadipate [mitochondria]

8. 3hbacoa transport
   R 3 Hydroxybutanoyl CoA [cytosol] <=> R 3 Hydroxybutanoyl CoA [mitochondria]

9. 3iso3coa transport
   3 Isopropylbut 3 enoyl CoA [cytosol] <=> 3 Isopropylbut 3 enoyl CoA [mitochondria]

10. 3opmcoa transport
   3 Oxopimeloyl CoA [cytosol] <=> 3 Oxopimeloyl CoA [mitochondria]

11. 3-Phospho-D-glycerate transport, glycosome to cytosol
   3 Phospho D glycerate [glycosome] <=> 3 Phospho D glycerate [cytosol]

12. 4h2kpm transport
   4 Hydroxy 2 ketopimelate [cytosol] <=> 4 Hydroxy 2 ketopimelate [mitochondria]

13. 4hphaccoa transport
   4 Hydroxyphenylacetyl CoA [cytosol] <=> 4 Hydroxyphenylacetyl CoA [mitochondria]

14. 5c2pcoa transport
   5 Carboxy 2 pentenoyl CoA [glycosome] <=> 5 Carboxy 2 pentenoyl CoA [cytosol]

15. 5c2pcoa transport
   5 Carboxy 2 pentenoyl CoA [mitochondria] <=> 5 Carboxy 2 pentenoyl CoA [cytosol]

16. 5fothf transport
   5 Formyltetrahydrofolate [cytosol] <=> 5 Formyltetrahydrofolate [mitochondria]

17. 5mta transport, extracellular
   5 Methylthioadenosine [cytosol] <=> 5 Methylthioadenosine [extracellular_space]

18. 5mtrypta nuclear transport
   5 Methoxytryptamine [cytosol] <=> 5 Methoxytryptamine [nucleus]

19. 6-Phospho-D-gluconate transport glycosome
   6 Phospho D gluconate [cytosol] <=> 6 Phospho D gluconate [glycosome]

20. acdcoa transport
   Arachidonyl CoA C204 CoA [cytosol] <=> Arachidonyl CoA C204 CoA [endoplasmic_Reticulum]

21. acoa transport
   Acyl CoA [cytosol] <=> Acyl CoA [endoplasmic_Reticulum]

22. acrcoa transport
   Acrylyl coa [cytosol] <=> Acrylyl coa [mitochondria]

23. acyltrop transport
   Acetyltropine [cytosol] <=> Acetyltropine [mitochondria]

24. acetate transport in/out via proton symport
   H [extracellular_space] + Acetate [extracellular_space] <=> Acetate [cytosol] + H [cytosol]

25. adenosine transport
   Adenosine [cytosol] <=> Adenosine [glycosome]

26. S-adenosyl-L-homocysteine reversible transport, endoplasmic reticular
   S Adenosyl L homocysteine [cytosol] <=> S Adenosyl L homocysteine [endoplasmic_Reticulum]

27. AHDT nuclear transport
   2 Amino 4 hydroxy 6 erythro 1 2 3 trihydroxypropyl dihydropteridine triphosphate [cytosol] <=> 2 Amino 4 hydroxy 6 erythro 1 2 3 trihydroxypropyl dihydropteridine triphosphate [nucleus]

28. D-alanine transport in/out via proton symport
   D Alanine [extracellular_space] + H [extracellular_space] <=> D Alanine [cytosol] + H [cytosol]
   Genes: LmjF14.0320 or LmjF22.0230 or LmjF11.0520 or LmjF27.0670

29. L-alanine transport in/out via proton symport
   L Alanine [extracellular_space] + H [extracellular_space] <=> L Alanine [cytosol] + H [cytosol]
   Genes: LmjF14.0320 or LmjF22.0230 or LmjF11.0520 or LmjF27.0670

30. alincoa transport
   alpha Linoyl CoA n C1839 12 15CoA [cytosol] <=> alpha Linoyl CoA n C1839 12 15CoA [glycosome]

31. alincoa transport
   alpha Linoyl CoA n C1839 12 15CoA [cytosol] <=> alpha Linoyl CoA n C1839 12 15CoA [mitochondria]

32. alpro transport
   S Aminomethyldihydrolipoylprotein [cytosol] <=> S Aminomethyldihydrolipoylprotein [mitochondria]

33. S-Adenosyl-L-methionine reversible transport, endoplasmic reticular
   S Adenosyl L methionine [cytosol] <=> S Adenosyl L methionine [endoplasmic_Reticulum]

34. amp tranpsort
   AMP [cytosol] <=> AMP [endoplasmic_Reticulum]

35. L-arginine transport in via proton symport
   L Arginine [extracellular_space] + H [extracellular_space] <=> L Arginine [cytosol] + H [cytosol]
   Genes: LmjF14.0320 or LmjF22.0230 or LmjF11.0520 or LmjF27.0670

36. ascorbate transport in via proton symport
   H [extracellular_space] + L Ascorbate [extracellular_space] => L Ascorbate [cytosol] + H [cytosol]

37. ascb transport
   L Ascorbate [cytosol] <=> L Ascorbate [mitochondria]

38. L-aspartate transport glycosome
   L Aspartate [cytosol] <=> L Aspartate [glycosome]

39. L-aspartate transport mitochondrial
   L Aspartate [cytosol] <=> L Aspartate [mitochondria]

40. ATP synthase, mitochondrial
   ADP [mitochondria] + 3 H [cytosol] + Phosphate [mitochondria] => ATP [mitochondria] + 2 H [mitochondria] + H2O [mitochondria]
   Genes: (LmjF05.0500 and LmjF25.1170 and LmjF21.0740 and LmjF30.3600 and LmjF21.1770) or (LmjF05.0500 and LmjF25.1170 and LmjF24.0630 and LmjF30.3600 and LmjF21.1770) or (LmjF05.0500 and LmjF25.1170 and LmjF26.0460 and LmjF30.3600 and LmjF21.1770) or (LmjF05.0500 and LmjF25.1180 and LmjF21.0740 and LmjF30.3600 and LmjF21.1770) or (LmjF05.0500 and LmjF25.1180 and LmjF24.0630 and LmjF30.3600 and LmjF21.1770) or (LmjF05.0500 and LmjF25.1180 and LmjF26.0460 and LmjF30.3600 and LmjF21.1770) or (LmjF05.0510 and LmjF25.1170 and LmjF21.0740 and LmjF30.3600 and LmjF21.1770) or (LmjF05.0510 and LmjF25.1170 and LmjF24.0630 and LmjF30.3600 and LmjF21.1770) or (LmjF05.0510 and LmjF25.1170 and LmjF26.0460 and LmjF30.3600 and LmjF21.1770) or (LmjF05.0510 and LmjF25.1180 and LmjF21.0740 and LmjF30.3600 and LmjF21.1770) or (LmjF05.0510 and LmjF25.1180 and LmjF24.0630 and LmjF30.3600 and LmjF21.1770) or (LmjF05.0510 and LmjF25.1180 and LmjF26.0460 and LmjF30.3600 and LmjF21.1770)

41. btcoa transport
   Butanoyl CoA [cytosol] <=> Butanoyl CoA [endoplasmic_Reticulum]

42. btcoa transport
   Butanoyl CoA [cytosol] <=> Butanoyl CoA [mitochondria]

43. c2m26dcoa transport
   cis 2 Methyl 5 isopropylhexa 2 5 dienoyl CoA [cytosol] <=> cis 2 Methyl 5 isopropylhexa 2 5 dienoyl CoA [glycosome]

44. c2m26dcoa transport
   cis 2 Methyl 5 isopropylhexa 2 5 dienoyl CoA [cytosol] <=> cis 2 Methyl 5 isopropylhexa 2 5 dienoyl CoA [mitochondria]

45. cdpchol transport
   CDPcholine [cytosol] <=> CDPcholine [mitochondria]

46. CH4 nuclear transport
   Methane [cytosol] <=> Methane [nucleus]

47. choline transport in/out via proton symport
   Choline [extracellular_space] + H [extracellular_space] <=> H [cytosol] + Choline [cytosol]

48. chsterol transport
   Cholesterol [cytosol] <=> Cholesterol [endoplasmic_Reticulum]

49. citrate transport in/out via proton symport
   Citrate [extracellular_space] + H [extracellular_space] <=> H [cytosol] + Citrate [cytosol]

50. clpn LM transport
   Cardiolipin L major [cytosol] <=> Cardiolipin L major [mitochondria]

51. Coa transport
   CoA [cytosol] <=> CoA [endoplasmic_Reticulum]

52. CoA transporter
   CoA [cytosol] <=> CoA [mitochondria]

53. ctp transport
   CTP [cytosol] <=> CTP [mitochondria]

54. L-cysteine transport in via proton symport
   L Cysteine [extracellular_space] + H [extracellular_space] <=> H [cytosol] + L Cysteine [cytosol]
   Genes: LmjF14.0320 or LmjF22.0230 or LmjF11.0520 or LmjF27.0670

55. vacuolar-type Ca2+-ATPase
   ATP [acidocalcisome] + Calcium [acidocalcisome] + H2O [acidocalcisome] => ADP [acidocalcisome] + Phosphate [acidocalcisome] + H [acidocalcisome] + Calcium [cytosol]
   Genes: LmjF07.0650 and LmjF07.0630

56. D-lactate transport via proton symport
   D Lactate [extracellular_space] + H [extracellular_space] <=> D Lactate [cytosol] + H [cytosol]

57. lac-D glycosome transport
   D Lactate [cytosol] <=> D Lactate [glycosome]

58. dcotcoa transport
   7 10 13 16 Docosotetranoyl CoA n 2247 10 13 16CoA [cytosol] <=> 7 10 13 16 Docosotetranoyl CoA n 2247 10 13 16CoA [endoplasmic_Reticulum]

59. dhlpro transport
   Dihydrolipolprotein [cytosol] <=> Dihydrolipolprotein [mitochondria]

60. DHNPT nuclear transport
   2 Amino 4 hydroxy 6 D erythro 1 2 3 trihydroxypropyl 7 8 dihydropteridine [cytosol] <=> 2 Amino 4 hydroxy 6 D erythro 1 2 3 trihydroxypropyl 7 8 dihydropteridine [nucleus]

61. dsmsterol transport
   desmosterol [cytosol] <=> desmosterol [endoplasmic_Reticulum]

62. dTDPgal transport glycosomal
   dTDP galactose [cytosol] <=> dTDP galactose [glycosome]

63. dTDPglc transport glycosomal
   dTDPglucose [cytosol] <=> dTDPglucose [glycosome]

64. dtmp transport
   dTMP [cytosol] <=> dTMP [mitochondria]

65. dUMP mitochondrial
   dUMP [cytosol] <=> dUMP [mitochondria]

66. duri transport
   Deoxyuridine [cytosol] <=> Deoxyuridine [mitochondria]

67. dutp transport
   dUTP [cytosol] <=> dUTP [mitochondria]

68. D-erythrose 4-phosphate glycosomal transport via diffusion
   D Erythrose 4 phosphate [cytosol] <=> D Erythrose 4 phosphate [glycosome]

69. ethap transport
   Ethanolamine phosphate [cytosol] <=> Ethanolamine phosphate [endoplasmic_Reticulum]

70. ethap transport
   Ethanolamine phosphate [cytosol] <=> Ethanolamine phosphate [mitochondria]

71. Fructose-6-phosphate transport glycosome/cytosol
   D Fructose 6 phosphate [cytosol] <=> D Fructose 6 phosphate [glycosome]

72. fatty-acyl-ACP mitochondrial transport
   alpha linoyl ACP [mitochondria] <=> alpha linoyl ACP [cytosol]

73. fatty-acyl-ACP mitochondrial transport
   gamma linoyl ACP [mitochondria] <=> gamma linoyl ACP [cytosol]

74. folate transport via proton simport
   Folate [extracellular_space] + H [extracellular_space] <=> H [cytosol] + Folate [cytosol]

75. for transport
   Formate [cytosol] <=> Formate [endoplasmic_Reticulum]

76. Farnesyl diphosphate transport glycosome
   Farnesyl diphosphate [cytosol] <=> Farnesyl diphosphate [glycosome]

77. Fructose transport glycosome/cytosol
   D Fructose [cytosol] <=> D Fructose [glycosome]

78. glycerol-3-phosphate dehydrogenase (FAD)
   sn Glycerol 3 phosphate [cytosol] + FAD [mitochondria] => FADH2 [mitochondria] + Dihydroxyacetone phosphate [cytosol]
   Genes: LmjF28.0240 or LmjF20.0430

79. glucose 6-phosphate transport glycosomal
   beta D glucose 6 phosphate [cytosol] <=> beta D glucose 6 phosphate [glycosome]

80. GAL1P transport glycosomal
   alpha D Galactose 1 phosphate [cytosol] <=> alpha D Galactose 1 phosphate [glycosome]

81. D-Galactose transport glycosomal
   D Galactose [cytosol] <=> D Galactose [glycosome]

82. D-glucosamine 6-phosphate transport glycosomal
   D Glucosamine 6 phosphate [cytosol] <=> D Glucosamine 6 phosphate [glycosome]

83. Glyceraldehyde-3-phosphate transport, cytosol to glycosome
   Glyceraldehyde 3 phosphate [cytosol] <=> Glyceraldehyde 3 phosphate [glycosome]

84. gdpman transport
   GDP D mannose [cytosol] <=> GDP D mannose [endoplasmic_Reticulum]

85. gdp transport
   GDP [cytosol] <=> GDP [mitochondria]

86. beta-glucose transport, extracellular
   beta D glucose [extracellular_space] + H [extracellular_space] => H [cytosol] + beta D glucose [cytosol]
   Genes: LmjF36.6300 or LmjF33.0290 or LmjF36.6280 or LmjF36.6290

87. glcr transport
   D Glucarate [cytosol] <=> D Glucarate [mitochondria]

88. glcurn transport
   D Glucurone [cytosol] <=> D Glucurone [mitochondria]

89. glincoa transport
   gamma Linoyl CoA n C1836 9 12CoA [cytosol] <=> gamma Linoyl CoA n C1836 9 12CoA [glycosome]

90. glincoa transport
   gamma Linoyl CoA n C1836 9 12CoA [cytosol] <=> gamma Linoyl CoA n C1836 9 12CoA [mitochondria]

91. glntrna transport
   L Glutaminyl tRNA Gln [cytosol] <=> L Glutaminyl tRNA Gln [mitochondria]

92. GLN nuclear transport
   L Glutamine [cytosol] <=> L Glutamine [nucleus]

93. Glutamate Transport
   L Glutamate [cytosol] <=> L Glutamate [mitochondria]

94. glutcoa transport
   Glutaryl CoA [cytosol] <=> Glutaryl CoA [mitochondria]

95. glutrna transport
   L Glutamyl tRNA Glu [cytosol] <=> L Glutamyl tRNA Glu [mitochondria]

96. Glyceraldehyde facilitated diffusion
   D Glyceraldehyde [mitochondria] <=> D Glyceraldehyde [cytosol]

97. glycerol-3-phosphate transport, glycosomal
   sn Glycerol 3 phosphate [cytosol] <=> sn Glycerol 3 phosphate [glycosome]

98. glyc-R transport
   R Glycerate [cytosol] <=> R Glycerate [mitochondria]

99. glycerol transport in/out via diffusion reversible
   Glycerol [cytosol] <=> Glycerol [extracellular_space]

100. glycine transport in/out via proton symport
   Glycine [extracellular_space] + H [extracellular_space] <=> H [cytosol] + Glycine [cytosol]
   Genes: LmjF14.0320 or LmjF22.0230 or LmjF11.0520 or LmjF27.0670

101. Glycine transport
   Glycine [cytosol] <=> Glycine [mitochondria]

102. gtp transport
   GTP [cytosol] <=> GTP [mitochondria]

103. H2O transport via diffusion
   H2O [extracellular_space] <=> H2O [cytosol]

104. hindoac transport
   5 Hydroxyindoleacetate [cytosol] <=> 5 Hydroxyindoleacetate [mitochondria]

105. hindoald transport
   5 Hydroxyindoleacetaldehyde [cytosol] <=> 5 Hydroxyindoleacetaldehyde [mitochondria]

106. Hydroxymethylglutaryl-CoA reversible glycosomal transport
   Hydroxymethylglutaryl CoA [glycosome] <=> Hydroxymethylglutaryl CoA [cytosol]

107. hphacgly transport
   p Hydroxyphenylacetylglycine [cytosol] <=> p Hydroxyphenylacetylglycine [mitochondria]

108. Hypoxanthine reversible transport glycosomal
   Hypoxanthine [cytosol] <=> Hypoxanthine [glycosome]

109. hxdcal transport
   Hexadecanal [cytosol] <=> Hexadecanal [endoplasmic_Reticulum]

110. hydcoa transport
   3 Hydroxyisovaleryl CoA [cytosol] <=> 3 Hydroxyisovaleryl CoA [mitochondria]

111. Hydrogen transport
   H [cytosol] <=> H [endoplasmic_Reticulum]

112. Isoleucine Transport
   L Isoleucine [cytosol] <=> L Isoleucine [mitochondria]

113. imzacd transport
   Imidazole 4 acetaldehyde [cytosol] <=> Imidazole 4 acetaldehyde [mitochondria]

114. imzac transport
   Imidazole 4 acetate [cytosol] <=> Imidazole 4 acetate [mitochondria]

115. inositol transport in via proton symport
   myo Inositol [extracellular_space] + H [extracellular_space] <=> myo Inositol [cytosol] + H [cytosol]

116. Inosine reversible transport endoplasmic reticular
   Inosine [cytosol] <=> Inosine [endoplasmic_Reticulum]

117. Inosine reversible transport glycosomal
   Inosine [cytosol] <=> Inosine [glycosome]

118. lincoa transport
   Linoleoyl CoA n C1829 12CoA [cytosol] <=> Linoleoyl CoA n C1829 12CoA [glycosome]

119. lincoa transport
   Linoleoyl CoA n C1829 12CoA [cytosol] <=> Linoleoyl CoA n C1829 12CoA [mitochondria]

120. Leucine Transport
   L Leucine [cytosol] <=> L Leucine [mitochondria]

121. malcoa transport
   Malonyl CoA [cytosol] <=> Malonyl CoA [endoplasmic_Reticulum]

122. malcoa transport
   Malonyl CoA [cytosol] <=> Malonyl CoA [mitochondria]

123. MALE nuclear transport
   Maleate [cytosol] <=> Maleate [nucleus]

124. MALM nuclear transport
   Maleamate [cytosol] <=> Maleamate [nucleus]

125. malate symporter
   H [extracellular_space] + L Malate [extracellular_space] <=> L Malate [cytosol] + H [cytosol]

126. malate transport, glycosomal
   L Malate [glycosome] <=> L Malate [cytosol]

127. man1p transport, glycosomal
   D Mannose 1 phosphate [cytosol] <=> D Mannose 1 phosphate [glycosome]

128. mettrna transport
   L Methionyl tRNA Met [cytosol] <=> L Methionyl tRNA Met [mitochondria]

129. L-methionine transport in/out via proton symport
   L Methionine [extracellular_space] + H [extracellular_space] <=> H [cytosol] + L Methionine [cytosol]
   Genes: LmjF14.0320 or LmjF22.0230 or LmjF11.0520 or LmjF27.0670

130. mev-R transport
   R Mevalonate [cytosol] <=> R Mevalonate [mitochondria]

131. mip2c transport
   mannose inositol P 2 ceramide [cytosol] <=> mannose inositol P 2 ceramide [endoplasmic_Reticulum]

132. mthgxl transport
   Methylglyoxal [cytosol] <=> Methylglyoxal [mitochondria]

133. NADH dehydrogenase, cytosolic/mitochondrial
   H [cytosol] + Ubiquinone 6 [mitochondria] + Nicotinamide adenine dinucleotide reduced [cytosol] => Ubiquinol 6 [mitochondria] + NAD+ [cytosol]
   Genes: LmjF36.5380 and LmjF27.0290 and LmjF18.1480 and LmjF27.0740 and LmjF05.0980 and LmjF17.0270

134. nadh transport
   Nicotinamide adenine dinucleotide reduced [cytosol] <=> Nicotinamide adenine dinucleotide reduced [endoplasmic_Reticulum]

135. nad transport
   NAD+ [cytosol] <=> NAD+ [endoplasmic_Reticulum]

136. ncam transport
   Nicotinamide [extracellular_space] <=> Nicotinamide [cytosol]

137. ammonium transport out via K+ antiport
   Ammonium [extracellular_space] + H [extracellular_space] => H [cytosol] + Ammonium [cytosol]

138. nh4 transport
   Ammonium [cytosol] <=> Ammonium [endoplasmic_Reticulum]

139. O2 transport glycosome
   O2 [cytosol] <=> O2 [glycosome]

140. O2 transport (diffusion)
   O2 [cytosol] <=> O2 [mitochondria]

141. oxaloacetate transport, glycosomal
   Oxaloacetate [glycosome] <=> Oxaloacetate [cytosol]

142. oxaloacetate transport, mitochondrial
   H [cytosol] + Oxaloacetate [cytosol] <=> Oxaloacetate [mitochondria] + H [mitochondria]

143. Octadecenoate (n-C18:1) transport in via uniport
   octadecenoate n C181 [mitochondria] <=> octadecenoate n C181 [cytosol]

144. olcoa transport
   Oleoyl CoA n C1819CoA [cytosol] <=> Oleoyl CoA n C1819CoA [glycosome]

145. olcoa transport
   Oleoyl CoA n C1819CoA [cytosol] <=> Oleoyl CoA n C1819CoA [mitochondria]

146. Orotate glycosome transport
   Orotate [cytosol] <=> Orotate [glycosome]

147. oxadpcoa transport
   3 Oxoadipyl CoA [cytosol] <=> 3 Oxoadipyl CoA [glycosome]

148. oxadpcoa transport
   3 Oxoadipyl CoA [cytosol] <=> 3 Oxoadipyl CoA [mitochondria]

149. pa LM transport
   phosphatidate [cytosol] <=> phosphatidate [mitochondria]

150. pc LM transport
   Phosphatidylcholine L major [cytosol] <=> Phosphatidylcholine L major [mitochondria]

151. perllald transport
   Perillyl aldehyde [cytosol] <=> Perillyl aldehyde [mitochondria]

152. perlla transport
   Perillic acid [cytosol] <=> Perillic acid [mitochondria]

153. pe LM transport
   phosphatidylethanolamine [cytosol] <=> phosphatidylethanolamine [mitochondria]

154. pglyp LM transport
   Phosphatidylglycerophosphate L major [cytosol] <=> Phosphatidylglycerophosphate L major [mitochondria]

155. pg LM transport
   phosphatidylglycerol L major [cytosol] <=> phosphatidylglycerol L major [mitochondria]

156. phaccoa transport
   Phenylacetyl CoA [cytosol] <=> Phenylacetyl CoA [mitochondria]

157. phacgly transport
   Phenylacetylglycine [cytosol] <=> Phenylacetylglycine [mitochondria]

158. L-phenylalanine transport in/out via proton symport
   L Phenylalanine [extracellular_space] + H [extracellular_space] <=> H [cytosol] + L Phenylalanine [cytosol]
   Genes: LmjF14.0320 or LmjF22.0230 or LmjF11.0520 or LmjF27.0670

159. Phenylalanine Transport
   L Phenylalanine [cytosol] <=> L Phenylalanine [mitochondria]

160. phosphate transport in/out via proton symporter
   H [extracellular_space] + Phosphate [extracellular_space] <=> Phosphate [cytosol] + H [cytosol]
   Genes: LmjF10.0030 or LmjF10.1300 or LmjF03.0500

161. phosphate transporter, mitochondrial
   Phosphate [cytosol] + H [cytosol] <=> H [mitochondria] + Phosphate [mitochondria]
   Genes: LmjF05.0290 or LmjF35.4420 or LmjF35.4430

162. PMTCOA transport
   Palmitoyl CoA n C160CoA [cytosol] <=> Palmitoyl CoA n C160CoA [endoplasmic_Reticulum]

163. PMTCOA transport
   Palmitoyl CoA n C160CoA [cytosol] <=> Palmitoyl CoA n C160CoA [glycosome]

164. ppa transport
   Propionate [cytosol] <=> Propionate [mitochondria]

165. inorganic diphosphatase (one proton translocation), EC 3.6.1.1
   Diphosphate [cytosol] + H2O [cytosol] => 2 Phosphate [cytosol] + H [extracellular_space]
   Genes: LmjF31.1220

166. vacuolar-type inorganic diphosphatase (one proton translocation)
   Diphosphate [cytosol] + H2O [cytosol] => 2 Phosphate [cytosol] + H [acidocalcisome]
   Genes: LmjF11.0210

167. PPI glycosome transport
   Diphosphate [cytosol] <=> Diphosphate [glycosome]

168. PPI nuclear transport
   Diphosphate [cytosol] <=> Diphosphate [nucleus]

169. PPI transport, extracellular
   Diphosphate [cytosol] <=> Diphosphate [extracellular_space]

170. L-proline transport in/out via proton symport
   L Proline [extracellular_space] + H [extracellular_space] <=> H [cytosol] + L Proline [cytosol]
   Genes: LmjF14.0320 or LmjF22.0230 or LmjF11.0520 or LmjF27.0670

171. psactrop transport
   Pseudoacetyltropine [cytosol] <=> Pseudoacetyltropine [mitochondria]

172. pseutrop transport
   Pseudotropine [cytosol] <=> Pseudotropine [mitochondria]

173. ps LM transport
   phosphatidylserine L major [cytosol] <=> phosphatidylserine L major [mitochondria]

174. pydxn transport
   Pyridoxine [extracellular_space] <=> Pyridoxine [cytosol]

175. pydx transport
   Pyridoxal [extracellular_space] <=> Pyridoxal [cytosol]

176. qh2 transport
   Ubiquinol [cytosol] <=> Ubiquinol [mitochondria]

177. Ribose 5-phosphate exchange, glycosomal
   alpha D Ribose 5 phosphate [cytosol] <=> alpha D Ribose 5 phosphate [glycosome]

178. D-ribulose transport glycosomal
   D Ribulose [cytosol] <=> D Ribulose [glycosome]

179. RIB nuclear transport
   D Ribose [cytosol] <=> D Ribose [nucleus]

180. ribulose 5-phosphate transport glycosomal
   D Ribulose 5 phosphate [cytosol] <=> D Ribulose 5 phosphate [glycosome]

181. sedoheptulose 7-phosphate isomerase exchange
   Sedoheptulose 7 phosphate [cytosol] <=> Sedoheptulose 7 phosphate [glycosome]

182. L-serine transport in/out via proton symport
   H [extracellular_space] + L Serine [extracellular_space] <=> L Serine [cytosol] + H [cytosol]
   Genes: LmjF14.0320 or LmjF22.0230 or LmjF11.0520 or LmjF27.0670

183. Serine transport
   L Serine [cytosol] <=> L Serine [endoplasmic_Reticulum]

184. Serine transport
   L Serine [cytosol] <=> L Serine [mitochondria]

185. sulfate transport in/out via proton symport
   Sulfate [extracellular_space] + H [extracellular_space] <=> H [cytosol] + Sulfate [cytosol]
   Genes: LmjF28.1690

186. squalene glycosomal transport
   Squalene [glycosome] <=> Squalene [cytosol]

187. SRTN nuclear transport
   Serotonin [cytosol] <=> Serotonin [nucleus]

188. strcoa transport
   Stearyl CoA n C180CoA [cytosol] <=> Stearyl CoA n C180CoA [endoplasmic_Reticulum]

189. strcoa transport
   Stearyl CoA n C180CoA [cytosol] <=> Stearyl CoA n C180CoA [glycosome]

190. strcoa transport
   Stearyl CoA n C180CoA [cytosol] <=> Stearyl CoA n C180CoA [mitochondria]

191. succinate transporter in/out via proton symport
   Succinate [extracellular_space] + H [extracellular_space] <=> H [cytosol] + Succinate [cytosol]

192. succinate transporter; glycosomal
   Succinate [cytosol] <=> Succinate [glycosome]

193. succinate transport, tricarboxylate carrier mitochondrial
   H [cytosol] + Succinate [cytosol] <=> Succinate [mitochondria] + H [mitochondria]

194. succoa transport
   Succinyl CoA [cytosol] <=> Succinyl CoA [mitochondria]

195. t2m26dcoa transport
   trans 2 Methyl 5 isopropylhexa 2 5 dienoyl CoA [cytosol] <=> trans 2 Methyl 5 isopropylhexa 2 5 dienoyl CoA [glycosome]

196. t2m26dcoa transport
   trans 2 Methyl 5 isopropylhexa 2 5 dienoyl CoA [cytosol] <=> trans 2 Methyl 5 isopropylhexa 2 5 dienoyl CoA [mitochondria]

197. TAG6P transport glycosomal
   D Tagatose 6 phosphate [cytosol] <=> D Tagatose 6 phosphate [glycosome]

198. TAGDP transport glycosomal
   D Tagatose 1 6 biphosphate [cytosol] <=> D Tagatose 1 6 biphosphate [glycosome]

199. tdcoa transport
   Tetradecanoyl CoA n C140CoA [cytosol] <=> Tetradecanoyl CoA n C140CoA [endoplasmic_Reticulum]

200. tdcoa transport
   Tetradecanoyl CoA n C140CoA [cytosol] <=> Tetradecanoyl CoA n C140CoA [glycosome]

201. tdcoa transport
   Tetradecanoyl CoA n C140CoA [cytosol] <=> Tetradecanoyl CoA n C140CoA [mitochondria]

202. L-threonine transport in/out via proton symporter
   H [extracellular_space] + L Threonine [extracellular_space] <=> L Threonine [cytosol] + H [cytosol]
   Genes: LmjF14.0320 or LmjF22.0230 or LmjF11.0520 or LmjF27.0670

203. trnagln transport
   tRNA Gln HOX [cytosol] <=> tRNA Gln HOX [mitochondria]

204. trnaglu transport
   tRNA Glu HOX [cytosol] <=> tRNA Glu HOX [mitochondria]

205. trnamet transport
   tRNA Met HOX [cytosol] <=> tRNA Met HOX [mitochondria]

206. trop transport
   Tropine [cytosol] <=> Tropine [mitochondria]

207. tyrosine mitochondrial transport via proton symport
   H [cytosol] + L Tyrosine [cytosol] <=> H [mitochondria] + L Tyrosine [mitochondria]

208. ubq transport
   Ubiquinone [cytosol] <=> Ubiquinone [mitochondria]

209. UMP glycosome transport
   UMP [cytosol] <=> UMP [glycosome]

210. uracil transport in via proton symport
   Uracil [extracellular_space] + H [extracellular_space] => Uracil [cytosol] + H [cytosol]

211. URA nuclear transport
   Uracil [cytosol] <=> Uracil [nucleus]

212. Urea transport
   Urea [cytosol] <=> Urea [glycosome]

213. URI nuclear transport
   Uridine [cytosol] <=> Uridine [nucleus]

214. L-valine transport in/out via proton symport
   L Valine [extracellular_space] + H [extracellular_space] <=> H [cytosol] + L Valine [cytosol]
   Genes: LmjF35.4410

215. Valine Transport
   L Valine [cytosol] <=> L Valine [mitochondria]

216. xanthine transport in via proton symport
   Xanthine [extracellular_space] + H [extracellular_space] => H [cytosol] + Xanthine [cytosol]

217. xanthine reversible transport glycosomal
   Xanthine [cytosol] <=> Xanthine [glycosome]

218. XMP glycosomal transport
   Xanthosine 5 phosphate [cytosol] <=> Xanthosine 5 phosphate [glycosome]

219. D-Xylulose transport glycosomal
   D Xylulose [cytosol] <=> D Xylulose [glycosome]

220. xylulose 5-phosphate transport glycosomal
   D Xylulose 5 phosphate [cytosol] <=> D Xylulose 5 phosphate [glycosome]

221. zymst transport
   Zymosterol [cytosol] <=> Zymosterol [endoplasmic_Reticulum]

222. accoa transport, mitochondrial
   Acetyl CoA [cytosol] <=> Acetyl CoA [mitochondria]

223. HemeA transport
   Heme A [cytosol] <=> Heme A [mitochondria]